One subsystem of Gut microbiome atlas model msp_0007, a genome-scale metabolic model of Bacteroides ovatus (metagenomic species pangenome msp_0007): 24 reactions.
The model file names no subsystems; reactions are grouped by the subsystem or pathway that their identifiers have in BiGG, VMH, KEGG or MetaCyc, so a group may be only a fragment of its pathway.

reaction | equation | compartment | EC | gene rule | PMID
NAD+ phosphohydrolase | H2O + NAD → AMP + Nicotinamide ribonucleotide | cytosol | 3.6.1.22, 3.6.1.9 | - | -
ATP:nicotinamide-nucleotide adenylyltransferase | ATP + Nicotinamide ribonucleotide ⇌ NAD + PPi | cytosol | 2.7.7.1, 2.7.7.18 | - | -
Nicotinamide-D-ribonucleotide amidohydrolase | H2O + Nicotinamide ribonucleotide → NH3 + Nicotinate ribonucleotide | cytosol | 3.5.1.42 | - | -
Nicotinate D-ribonucleotide:pyrophosphate phosphoribosyltransferase | PPi + Nicotinate ribonucleotide ⇌ H+ + PRPP + Niacin | cytosol | 2.4.2.11 | - | -
Nicotinate-nucleotide:pyrophosphate phosphoribosyltransferase | CO2 + PPi + Nicotinate ribonucleotide ⇌ 2 H+ + PRPP + Quinolinate | cytosol | 2.4.2.19 | - | -
Nicotinate D-ribonucleoside:orthophosphate ribosyltransferase | Phosphate + Nicotinate D-ribonucleoside ⇌ Niacin + Ribose 1-phosphate | cytosol | 2.4.2.1 | - | -
N-Ribosylnicotinamide:orthophosphate ribosyltransferase | Phosphate + N-Ribosylnicotinamide ⇌ Nicotinamide + Ribose 1-phosphate | cytosol | 2.4.2.1 | - | -
Nicotinamide amidohydrolase | H2O + Nicotinamide → NH3 + Niacin | cytosol | 3.5.1.19 | - | -
ATP:nicotinamide-nucleotide adenylyltransferase | ATP + Nicotinate ribonucleotide ⇌ PPi + Deamido-NAD | cytosol | 2.7.7.1, 2.7.7.18 | - | -
Deamino-NAD+:ammonia ligase (AMP-forming) | ATP + NH3 + Deamido-NAD → NAD + PPi + AMP | cytosol | 6.3.1.5 | - | -
Deamido-NAD+:L-glutamine amido-ligase (AMP-forming) | H2O + ATP + L-Glutamine + Deamido-NAD → NAD + PPi + AMP + L-Glutamate | cytosol | 6.3.5.1 | - | -
Deamino-NAD+ nucleotidohydrolase | H2O + Deamido-NAD → AMP + Nicotinate ribonucleotide | cytosol | 3.6.1.9, 3.6.1.22 | - | -
Nicotinate D-ribonucleotide phosphohydrolase | H2O + Nicotinate ribonucleotide → Phosphate + H+ + Nicotinate D-ribonucleoside | cytosol | 3.1.3.5 | - | -
Nicotinamide ribonucleotide phosphohydrolase | H2O + Nicotinamide ribonucleotide → Phosphate + H+ + N-Ribosylnicotinamide | cytosol | 3.1.3.5 | - | -
N-Ribosylnicotinamide ribohydrolase | H2O + N-Ribosylnicotinamide → H+ + D-Ribose + Nicotinamide | cytosol | 3.2.2.1 | - | -
ATP:NAD+ 2'-phosphotransferase | ATP + NAD → NADP + ADP | cytosol | 2.7.1.23 | - | -
L-aspartate oxidase | O2 + L-Aspartate → H2O2 + H+ + Iminoaspartate | cytosol | 1.4.3.16 | - | -
quinolinate synthase | Glycerone-phosphate + Iminoaspartate → 2 H2O + Phosphate + H+ + Quinolinate | cytosol | 2.5.1.72 | - | -
nicotinate:NADP+ 6-oxidoreductase (hydroxylating) | NADPH + H+ + 6-Hydroxynicotinate → H2O + NADP + Niacin | cytosol | 1.17.1.5 | - | -
2,3-Dimethylmalate hydro-lyase | 2,3-Dimethylmalate ⇌ H2O + Dimethylmaleic acid | cytosol | 4.2.1.85 | - | -
Methylitaconate delta2-delta3-isomerase | Methylitaconate ⇌ Dimethylmaleic acid | cytosol | 5.3.3.6 | - | -
Pyrazinamidase | H2O + Maleamate → NH3 + Maleate | cytosol | 3.5.1.- | - | -
L-aspartate:NADP+ oxidoreductase (deaminating) | NADP + L-Aspartate → NADPH + 2 H+ + Iminoaspartate | cytosol | 1.4.1.21 | - | -
L-aspartate:NAD+ oxidoreductase (deaminating) | NAD + L-Aspartate → NADH + 2 H+ + Iminoaspartate | cytosol | 1.4.1.21 | - | -

Subsystem: Nicotinate and nicotinamide metabolism